A KEGG organism pathway
Organism: Bacillus velezensis JS25R (Prokaryotes > Bacteria > Bacilli > Bacillus)
Derived from the reference map by orthology, which does not show that the pathway is active here.

[Reactions]
* Digalactosylceramide => Galactosylceramide. Digalactosylceramide + H2O <=> Galactosylceramide + D-Galactose (R04019, EC 3.2.1.22). Catalysed by alpha-galactosidase: melA (NG74_02865).
* Glucosylceramide => N-Acylsphingosine. Glucosylceramide + H2O <=> D-Glucose + N-Acylsphingosine (R01498, EC 3.2.1.45). Catalysed by glucosylceramidase: NG74_02015.
* alpha-D-Galactosyl-(1->4)-beta-D-galactosyl-(1->4)-beta-D-glucosyl-(1<->1)-ceramide => Lactosylceramide. alpha-D-Galactosyl-(1->4)-beta-D-galactosyl-(1->4)-beta-D-glucosyl-(1<->1)-ceramide + H2O <=> D-Galactose + Lactosylceramide (R03618, EC 3.2.1.22). Catalysed by alpha-galactosidase: melA.
* D-Glucosylsphingosine => Sphingosine. D-Glucosylsphingosine + H2O <=> D-Glucose + Sphingosine (R13178, EC 3.2.1.45). Catalysed by glucosylceramidase: NG74_02015.

The pathway described above: Sphingolipid metabolism - Bacillus velezensis JS25R
KEGG pathway bmp00600
Class: Metabolism > Lipid metabolism
